A KEGG organism pathway
Organism: Corynebacterium suranareeae (Prokaryotes > Bacteria > Actinomycetota > Corynebacterium) (part 4 of 7)
Genes are placed on KEGG's reference pathway by orthology. The organism may not use every step.

## Reaction sequence 64
3) 2-Methylmaleate <=> D-erythro-3-Methylmalate. 2-Methylmaleate + H2O <=> D-erythro-3-Methylmalate (R03898, EC 4.2.1.35). Catalysed by 3-isopropylmalate/(R)-2-methylmalate dehydratase large subunit: leuC; 3-isopropylmalate/(R)-2-methylmalate dehydratase small subunit: leuD.
4) D-erythro-3-Methylmalate <=> 2-Oxobutanoate. 2-Oxobutanoate + CO2 + NADH + H+ <=> D-erythro-3-Methylmalate + NAD+ (R00994, EC 1.1.1.85). Catalysed by 3-isopropylmalate dehydrogenase: leuB.

## Reaction sequence 65 (genes listed for only part of it)
1) Betaine <=> N,N-Dimethylglycine. Reaction R13016. No gene is listed for this step.
2) N,N-Dimethylglycine <=> Sarcosine. Reaction R01564 or R01565 or R13028. No gene is listed for this step.
3) Sarcosine <=> Glycine. Sarcosine + H2O + Oxygen <=> Glycine + Formaldehyde + Hydrogen peroxide (R00610, EC 1.5.3.1). Catalysed by sarcosine oxidase: N24_1663.
4) Glycine <=> L-Serine. Reaction R00945 (glyA), as in step 1 of reaction sequence 61.
5) L-Serine <=> Pyruvate. L-Serine <=> Pyruvate + Ammonia (R00220, EC 4.3.1.17, 4.3.1.19). Catalysed by L-serine dehydratase: N24_1733; threonine dehydratase: ilvA (N24_2199).

## Reaction sequence 66 (genes listed for only part of it)
1) Triacylglycerol <=> 1,2-Diacyl-sn-glycerol. Triacylglycerol + H2O <=> 1,2-Diacyl-sn-glycerol + Fatty acid (R02250, EC 3.1.1.3). Catalysed by triacylglycerol lipase: N24_0102, N24_0103, N24_1574.
2) 1,2-Diacyl-sn-glycerol <=> 1-Acylglycerol. 1,2-Diacyl-sn-glycerol + H2O <=> 1-Acylglycerol + Fatty acid (R02687, EC 3.1.1.3). Catalysed by triacylglycerol lipase: N24_0102, N24_0103, N24_1574.
3) 1-Acylglycerol <=> Glycerol. Reaction R01351. No gene is listed for this step.

## Reaction sequence 67
1) Starch <=> D-Glucose 1-phosphate. Starch + Orthophosphate <=> Amylose + D-Glucose 1-phosphate (R02111, EC 2.4.1.1). Catalysed by glycogen phosphorylase: N24_2160; 4-alpha-glucanotransferase: malQ (N24_2362).
2) D-Glucose 1-phosphate <=> D-Glucose 6-phosphate (R08639, EC 5.4.2.2). Catalysed by phosphoglucomutase: N24_2614.

## Reaction sequence 68 (genes listed for only part of it)
1) GMP <=> Guanosine. GMP + H2O <=> Guanosine + Orthophosphate (R01227, EC 3.1.3.5). Catalysed by 5'-nucleotidase: nuc2; 5'-nucleotidase: nagD.
2) Guanosine <=> Guanine. Guanosine + Orthophosphate <=> Guanine + alpha-D-Ribose 1-phosphate (R02147, EC 2.4.2.1). Catalysed by purine-nucleoside/S-methyl-5'-thioadenosine phosphorylase / adenosine deaminase: yfiH.
3) Guanine <=> Xanthine. Reaction R01676. No gene is listed for this step.
4) Xanthine <=> Urate. Reaction R02103 or R02107. No gene is listed for this step.

## Further reactions
* 3-Oxohexanoyl-CoA <=> Butanoyl-CoA + Acetyl-CoA. Acetyl-CoA + Butanoyl-CoA <=> CoA + 3-Oxohexanoyl-CoA (R01177, EC 2.3.1.9). Catalysed by acetyl-CoA C-acetyltransferase: N24_1292, N24_2463.
* Acetoacetyl-CoA <=> Acetyl-CoA. 2 Acetyl-CoA <=> CoA + Acetoacetyl-CoA (R00238, EC 2.3.1.9). Catalysed by acetyl-CoA C-acetyltransferase: N24_1292, N24_2463.
* 3-Oxopropanoate <=> 3-Hydroxypropanoate. 3-Hydroxypropanoate + NADP+ <=> 3-Oxopropanoate + NADPH + H+ (R09289, EC 1.1.1.-). Catalysed by 3-hydroxypropanoate dehydrogenase: N24_3106.
* Propenoyl-CoA <=> Propanoyl-CoA. Propanoyl-CoA + NADP+ <=> Propenoyl-CoA + NADPH + H+ (R00919, EC 1.3.1.-). Catalysed by acrylyl-CoA reductase (NADPH): N24_2610.
* Propanoyl-CoA <=> (S)-Methylmalonyl-CoA. ATP + Propanoyl-CoA + HCO3- <=> ADP + Orthophosphate + (S)-Methylmalonyl-CoA (R01859, EC 6.4.1.3). Catalysed by acetyl-CoA/propionyl-CoA/long-chain acyl-CoA carboxylase, biotin carboxylase, biotin carboxyl carrier protein: accBC; propionyl-CoA/long-chain acyl-CoA carboxylase carboxyl transferase subunit: N24_0837, N24_0838; acyl-CoA carboxylase epsilon subunit: accE.
* Catechol <=> 2-Hydroxymuconate semialdehyde. Catechol + Oxygen <=> 2-Hydroxymuconate semialdehyde (R00816, EC 1.13.11.2). Catalysed by catechol 2,3-dioxygenase: N24_2161.
* 2-Hydroxymuconate <=> gamma-Oxalocrotonate (R03966, EC 5.3.2.6). Catalysed by 4-oxalocrotonate tautomerase: N24_3167.
* 2-Hydroxy-2,4-pentadienoate <=> 4-Hydroxy-2-oxopentanoate. 2-Hydroxy-2,4-pentadienoate + H2O <=> 4-Hydroxy-2-oxopentanoate (R02601, EC 4.2.1.80). Catalysed by 2-keto-4-pentenoate hydratase: mhpD (N24_0340).
* 4-Methylcatechol <=> 2-Hydroxy-5-methyl-cis,cis-muconic semialdehyde. 4-Methylcatechol + Oxygen <=> 2-Hydroxy-5-methyl-cis,cis-muconic semialdehyde (R05295, EC 1.13.11.2). Catalysed by catechol 2,3-dioxygenase: N24_2161.
* 2-Hydroxy-5-methyl-cis,cis-muconate <=> 2-Oxo-5-methyl-cis-muconate (R05389, EC 5.3.2.6). Catalysed by 4-oxalocrotonate tautomerase: N24_3167.
* 2-Oxoglutarate <=> L-Glutamate. L-Glutamate + NADP+ + H2O <=> 2-Oxoglutarate + Ammonia + NADPH + H+ (R00248, EC 1.4.1.13, 1.4.1.4). Catalysed by glutamate dehydrogenase (NADP+): gdh (N24_2155); glutamate synthase (NADPH) large chain: gltB (N24_0300); glutamate synthase (NADPH) small chain: gltD (N24_0301).
* D-Erythrose 4-phosphate + Glycerone phosphate <=> Sedoheptulose 1,7-bisphosphate. Sedoheptulose 1,7-bisphosphate <=> Glycerone phosphate + D-Erythrose 4-phosphate (R01829, EC 4.1.2.13). Catalysed by fructose-bisphosphate aldolase, class II: fda.
* S-Adenosylmethioninamine <=> 5'-Methylthioadenosine. S-Adenosylmethioninamine + Putrescine <=> 5'-Methylthioadenosine + Spermidine (R01920, EC 2.5.1.16). Catalysed by spermidine synthase: speE (N24_2785).
* 5'-Methylthioadenosine <=> 5-Methylthio-D-ribose. 5'-Methylthioadenosine + H2O <=> Adenine + 5-Methylthio-D-ribose (R01401, EC 3.2.2.9). Catalysed by adenosylhomocysteine nucleosidase: N24_2888.
* 5'-Methylthioadenosine <=> S-Methyl-5-thio-D-ribose 1-phosphate. 5'-Methylthioadenosine + Orthophosphate <=> Adenine + S-Methyl-5-thio-D-ribose 1-phosphate (R01402, EC 2.4.2.28). Catalysed by purine-nucleoside/S-methyl-5'-thioadenosine phosphorylase / adenosine deaminase: yfiH.
* Uroporphyrinogen III <=> Precorrin 2. 2 S-Adenosyl-L-methionine + Uroporphyrinogen III <=> 2 S-Adenosyl-L-homocysteine + Precorrin 2 (R03194, EC 2.1.1.107). Catalysed by uroporphyrin-III C-methyltransferase: N24_2069; uroporphyrinogen III methyltransferase / synthase: hemD.
* Sirohydrochlorin <=> Cobalt-sirohydrochlorin. Sirohydrochlorin + Cobalt ion <=> Cobalt-sirohydrochlorin + 2 H+ (R05807, EC 4.99.1.3). Catalysed by sirohydrochlorin cobaltochelatase: cbiX (N24_2902).
* Cobalt-dihydro-precorrin 6 <=> Cobalt-precorrin 7. Cobalt-dihydro-precorrin 6 + S-Adenosyl-L-methionine <=> Cobalt-precorrin 7 + S-Adenosyl-L-homocysteine + CO2 (R07774, EC 2.1.1.196). Catalysed by precorrin-6B C5,15-methyltransferase / cobalt-precorrin-6B C5,C15-methyltransferase: cobL (N24_1576).
* Cobalt-precorrin 7 <=> Cobalt-precorrin 8. Cobalt-precorrin 7 + S-Adenosyl-L-methionine <=> Cobalt-precorrin 8 + S-Adenosyl-L-homocysteine (R07775, EC 2.1.1.289). Catalysed by precorrin-6B C5,15-methyltransferase / cobalt-precorrin-6B C5,C15-methyltransferase: cobL.
* Geranylgeranyl diphosphate <=> Prephytoene diphosphate. 2 Geranylgeranyl diphosphate <=> Diphosphate + Prephytoene diphosphate (R02065, EC 2.5.1.32). Catalysed by 15-cis-phytoene synthase: N24_2511.
* Prephytoene diphosphate <=> 15-cis-Phytoene. Prephytoene diphosphate <=> Diphosphate + 15-cis-Phytoene (R04218, EC 2.5.1.32). Catalysed by 15-cis-phytoene synthase: N24_2511.
* Dolichyl phosphate D-mannose + [Protein]-L-serine <=> (Man)1 (Ser/Thr)1. Dolichyl phosphate D-mannose + [Protein]-L-serine <=> Dolichyl phosphate + G13027 (R07620, EC 2.4.1.109). Catalysed by dolichyl-phosphate-mannose-protein mannosyltransferase: N24_1021.
* 5-Aminopentanoate <=> 5-Oxopentanoate. 5-Aminopentanoate + 2-Oxoglutarate <=> 5-Oxopentanoate + L-Glutamate (R02274, EC 2.6.1.48). Catalysed by 4-aminobutyrate aminotransferase / (S)-3-amino-2-methylpropionate transaminase / 5-aminovalerate transaminase: N24_0620.
* 5-Oxopentanoate <=> Glutarate. 5-Oxopentanoate + NAD+ + H2O <=> Glutarate + NADH + H+ (R02401, EC 1.2.1.20). Catalysed by succinate-semialdehyde dehydrogenase / glutarate-semialdehyde dehydrogenase: N24_0070, N24_0621, gabD2.
* Glutaryl-CoA <=> Crotonoyl-CoA. Glutaryl-CoA + Electron-transferring flavoprotein <=> Crotonoyl-CoA + Reduced electron-transferring flavoprotein + CO2 (R02488, EC 1.3.8.6). Catalysed by glutaryl-CoA dehydrogenase: N24_0414.
* L-2-Aminoadipate <=> 2-Oxoadipate. L-2-Aminoadipate + 2-Oxoglutarate <=> 2-Oxoadipate + L-Glutamate (R01939, EC 2.6.1.39). Catalysed by 2-aminoadipate transaminase: N24_0508.
* Precorrin 3A <=> Precorrin 3B. Precorrin 3A + Oxygen + NADH + H+ <=> Precorrin 3B + NAD+ + H2O (R05217, EC 1.14.13.83). Catalysed by precorrin-3B synthase: N24_1575.
* Precorrin 6Y <=> Precorrin 8X. 2 S-Adenosyl-L-methionine + Precorrin 6Y <=> 2 S-Adenosyl-L-homocysteine + Precorrin 8X + CO2 (R05149, EC 2.1.1.132). Catalysed by precorrin-6B C5,15-methyltransferase / cobalt-precorrin-6B C5,C15-methyltransferase: cobL.
* D-Glycerate <=> 2-Phospho-D-glycerate. D-Glycerate + ATP <=> 2-Phospho-D-glycerate + ADP (R08572, EC 2.7.1.165). Catalysed by glycerate 2-kinase: N24_1960, N24_2156.
* 2-Phosphoglycolate <=> Glycolate. 2-Phosphoglycolate + H2O <=> Glycolate + Orthophosphate (R01334, EC 3.1.3.18). Catalysed by phosphoglycolate phosphatase: pgp (N24_2305).
* Glycolate + Oxygen <=> Glyoxylate + Hydrogen peroxide (R00475, EC 1.1.3.15). Catalysed by glycolate dehydrogenase FAD-linked subunit: dld (N24_0513).
* Glyoxylate + L-Glutamate <=> 2-Oxoglutarate + Glycine. Glycine + 2-Oxoglutarate <=> Glyoxylate + L-Glutamate (R00372, EC 2.6.1.-). Catalysed by 2-aminoadipate transaminase: N24_0508.
* Glyoxylate <=> Glycine. L-Alanine + Glyoxylate <=> Pyruvate + Glycine (R00369, EC 2.6.1.-). Catalysed by 2-aminoadipate transaminase: N24_0508.
* Glycine <=> Ammonia. Glycine + Tetrahydrofolate + NAD+ <=> 5,10-Methylenetetrahydrofolate + Ammonia + CO2 + NADH + H+ (R01221, EC 1.4.1.27). Catalysed by dihydrolipoyl dehydrogenase: lpd.
* 3-Ketoglutaryl-[acp] methyl ester <=> 3-Hydroxyglutaryl-[acp] methyl ester. 3-Ketoglutaryl-[acp] methyl ester + NADPH + H+ <=> 3-Hydroxyglutaryl-[acp] methyl ester + NADP+ (R10116, EC 1.1.1.100). Catalysed by 3-oxoacyl-[acyl-carrier protein] reductase: N24_0099, fabG, N24_2486.
* 3-Ketopimeloyl-[acp] methyl ester <=> 3-Hydroxypimeloyl-[acp] methyl ester. 3-Ketopimeloyl-[acp] methyl ester + NADPH + H+ <=> 3-Hydroxypimeloyl-[acp] methyl ester + NADP+ (R10120, EC 1.1.1.100). Catalysed by 3-oxoacyl-[acyl-carrier protein] reductase: N24_0099, fabG, N24_2486.
* 1-Deoxy-D-xylulose 5-phosphate + Iminoglycine + Thiocarboxy-[sulfur-carrier protein] <=> 2-[(2R,5Z)-2-Carboxy-4-methylthiazol-5(2H)-ylidene]ethyl phosphate. 1-Deoxy-D-xylulose 5-phosphate + Iminoglycine + Thiocarboxy-[sulfur-carrier protein] <=> 2-[(2R,5Z)-2-Carboxy-4-methylthiazol-5(2H)-ylidene]ethyl phosphate + Sulfur-carrier protein + 2 H2O (R10247, EC 2.8.1.10). Catalysed by thiazole synthase: thiG (N24_2113).
* 4-Amino-5-hydroxymethyl-2-methylpyrimidine diphosphate + 2-(2-Carboxy-4-methylthiazol-5-yl)ethyl phosphate <=> Thiamin monophosphate. 4-Amino-5-hydroxymethyl-2-methylpyrimidine diphosphate + 2-(2-Carboxy-4-methylthiazol-5-yl)ethyl phosphate <=> Thiamin monophosphate + Diphosphate + CO2 (R10712, EC 2.5.1.3). Catalysed by thiamine-phosphate pyrophosphorylase: thiE; hydroxymethylpyrimidine kinase / phosphomethylpyrimidine kinase / thiamine-phosphate diphosphorylase: N24_1554.
* Thiamin monophosphate <=> Thiamin diphosphate. ATP + Thiamin monophosphate <=> ADP + Thiamin diphosphate (R00617, EC 2.7.4.16). Catalysed by thiamine-monophosphate kinase: N24_1427.
* 2-Methoxy-6-all-trans-polyprenyl-1,4-benzoquinol <=> 5-Methoxy-2-methyl-3-(all-trans-polyprenyl)benzene-1,4-diol. S-Adenosyl-L-methionine + 2-Methoxy-6-all-trans-polyprenyl-1,4-benzoquinol <=> S-Adenosyl-L-homocysteine + 5-Methoxy-2-methyl-3-(all-trans-polyprenyl)benzene-1,4-diol (R09737, EC 2.1.1.201). Catalysed by demethylmenaquinone methyltransferase / 2-methoxy-6-polyprenyl-1,4-benzoquinol methylase: ubiE.
* UDP-glucose <=> UDP-glucuronate. UDP-glucose + H2O + 2 NAD+ <=> UDP-glucuronate + 2 NADH + 2 H+ (R00286, EC 1.1.1.22). Catalysed by UDPglucose 6-dehydrogenase: N24_2944.
* D-Xylulose <=> D-Xylulose 5-phosphate. ATP + D-Xylulose <=> ADP + D-Xylulose 5-phosphate (R01639, EC 2.7.1.17). Catalysed by xylulokinase: xylB (N24_0205).
* Cob(II)yrinate a,c diamide <=> Adenosyl cobyrinate a,c diamide. 2 ATP + 2 Cob(II)yrinate a,c diamide + [Reduced NADPH---hemoprotein reductase] <=> 2 Triphosphate + 2 Adenosyl cobyrinate a,c diamide + [Oxidized NADPH---hemoprotein reductase] (R12184, EC 2.5.1.17). Catalysed by cob(I)alamin adenosyltransferase: cobA (N24_2637).
* Dimethylbenzimidazole <=> N1-(5-Phospho-alpha-D-ribosyl)-5,6-dimethylbenzimidazole. Nicotinate D-ribonucleotide + Dimethylbenzimidazole <=> Nicotinate + N1-(5-Phospho-alpha-D-ribosyl)-5,6-dimethylbenzimidazole + H+ (R04148, EC 2.4.2.21). Catalysed by nicotinate-nucleotide--dimethylbenzimidazole phosphoribosyltransferase: cobT (N24_2271).
* N1-(5-Phospho-alpha-D-ribosyl)-5,6-dimethylbenzimidazole <=> alpha-Ribazole. N1-(5-Phospho-alpha-D-ribosyl)-5,6-dimethylbenzimidazole + H2O <=> alpha-Ribazole + Orthophosphate (R04594, EC 3.1.3.73). Catalysed by alpha-ribazole phosphatase: N24_0966; ribonuclease H / adenosylcobalamin/alpha-ribazole phosphatase: N24_2302.
* trans-Cinnamate <=> cis-3-(3-Carboxyethenyl)-3,5-cyclohexadiene-1,2-diol. trans-Cinnamate + Oxygen + NADH + H+ <=> cis-3-(3-Carboxyethenyl)-3,5-cyclohexadiene-1,2-diol + NAD+ (R06783, EC 1.14.12.19). Catalysed by 3-phenylpropionate/trans-cinnamate dioxygenase ferredoxin reductase component: N24_0162, N24_0176, N24_0687, N24_2793.
* 4-Methylbenzyl alcohol <=> p-Tolualdehyde. 4-Methylbenzyl alcohol + NAD+ <=> p-Tolualdehyde + NADH + H+ (R05282, EC 1.1.1.90). Catalysed by aryl-alcohol dehydrogenase: N24_2537.
* 2-Methylbenzyl alcohol <=> 2-Methylbenzaldehyde. 2-Methylbenzyl alcohol + NAD+ <=> 2-Methylbenzaldehyde + NADH + H+ (R05348, EC 1.1.1.90). Catalysed by aryl-alcohol dehydrogenase: N24_2537.
* 3-Methylbenzyl alcohol <=> 3-Methylbenzaldehyde. 3-Methylbenzyl alcohol + NAD+ <=> 3-Methylbenzaldehyde + NADH + H+ (R05347, EC 1.1.1.90). Catalysed by aryl-alcohol dehydrogenase: N24_2537.
* Glycine <=> Iminoglycine. Glycine + Oxygen <=> Iminoglycine + Hydrogen peroxide (R07463, EC 1.4.3.19). Catalysed by glycine oxidase: thiO (N24_2111).
* L-Leucine <=> 4-Methyl-2-oxopentanoate. L-Leucine + 2-Oxoglutarate <=> 4-Methyl-2-oxopentanoate + L-Glutamate (R01090, EC 2.6.1.42). Catalysed by branched-chain amino acid aminotransferase: ilvE.
* Pyruvate <=> L-Alanine. L-Alanine + 2-Oxoglutarate <=> Pyruvate + L-Glutamate (R00258, EC 2.6.1.2). Catalysed by alanine-synthesizing transaminase: N24_2941.
* Anthraniloyl-CoA <=> 2-Methylquinolin-4-ol. Anthraniloyl-CoA + 2 Malonyl-CoA <=> 2-Methylquinolin-4-ol + 3 CO2 + 3 CoA (R12049, EC 2.3.1.-). Catalysed by acyl carrier protein: N24_2316.
* Indoleglycerol phosphate <=> Indole. Indoleglycerol phosphate <=> Indole + D-Glyceraldehyde 3-phosphate (R02340, EC 4.2.1.20). Catalysed by tryptophan synthase alpha chain: trpA; tryptophan synthase beta chain: trpB.
* L-2-Amino-6-oxoheptanedioate <=> meso-2,6-Diaminoheptanedioate. meso-2,6-Diaminoheptanedioate + NADP+ + H2O <=> L-2-Amino-6-oxoheptanedioate + Ammonia + NADPH + H+ (R02755, EC 1.4.1.16). Catalysed by diaminopimelate dehydrogenase: ddh (N24_2703).
* 5,10-Methylenetetrahydrofolate <=> 5-Methyltetrahydrofolate. 5-Methyltetrahydrofolate + NAD+ <=> 5,10-Methylenetetrahydrofolate + NADH + H+ (R07168, EC 1.5.1.54). Catalysed by methylenetetrahydrofolate reductase (NADH): metF (N24_2244).
* 2-Oxo-3-hydroxy-4-phosphobutanoate <=> O-Phospho-4-hydroxy-L-threonine. O-Phospho-4-hydroxy-L-threonine + 2-Oxoglutarate <=> 2-Oxo-3-hydroxy-4-phosphobutanoate + L-Glutamate (R05085, EC 2.6.1.52). Catalysed by phosphoserine aminotransferase: serC.
* O-Phospho-L-serine <=> N-[(2S)-2-Amino-2-carboxyethyl]-L-glutamate. O-Phospho-L-serine + L-Glutamate <=> N-[(2S)-2-Amino-2-carboxyethyl]-L-glutamate + Orthophosphate (R11705, EC 2.5.1.140). Catalysed by N-(2-amino-2-carboxyethyl)-L-glutamate synthase: N24_2208.
* Thiamin monophosphate <=> Thiamine. Thiamin monophosphate + H2O <=> Thiamine + Orthophosphate (R02135, EC 3.1.3.1, 3.1.3.100). Catalysed by alkaline phosphatase: N24_2533; ribosome biogenesis GTPase / thiamine phosphate phosphatase: N24_0886.
* 2-trans,6-trans-Farnesal <=> Farnesoic acid. 2-trans,6-trans-Farnesal + NAD+ + H2O <=> Farnesoic acid + NADH + H+ (R08146, EC 1.2.1.3). Catalysed by aldehyde dehydrogenase (NAD+): N24_0152, N24_0155, N24_0186, N24_0192, N24_0685, N24_2536.
* Dethiobiotin <=> Biotin. Dethiobiotin + Sulfur donor + 2 S-Adenosyl-L-methionine + 2 e- + 2 H+ <=> Biotin + 2 L-Methionine + 2 5'-Deoxyadenosine (R01078, EC 2.8.1.6). Catalysed by biotin synthase: bioB (N24_0086).
* L-Threonine <=> 2-Oxobutanoate. L-Threonine <=> 2-Oxobutanoate + Ammonia (R00996, EC 4.3.1.19). Catalysed by threonine dehydratase: ilvA.
* S-Adenosyl-L-homocysteine <=> S-Ribosyl-L-homocysteine. S-Adenosyl-L-homocysteine + H2O <=> S-Ribosyl-L-homocysteine + Adenine (R00194, EC 3.2.2.9). Catalysed by adenosylhomocysteine nucleosidase: N24_2888.
* Ammonia <=> L-Glutamine. ATP + L-Glutamate + Ammonia <=> ADP + Orthophosphate + L-Glutamine (R00253, EC 6.3.1.2). Catalysed by glutamine synthetase: glnA (N24_2284), glnA2 (N24_2296).
* (2R)-3-Sulfolactate <=> 3-Sulfopyruvate. (2R)-3-Sulfolactate + NAD+ <=> 3-Sulfopyruvate + NADH + H+ (R07136, EC 1.1.1.37). Catalysed by malate dehydrogenase: mdh.
* L-Arginine <=> L-Ornithine + Urea. L-Arginine + H2O <=> L-Ornithine + Urea (R00551, EC 3.5.3.1). Catalysed by arginase: N24_2147.
* Homogentisate <=> 4-Maleylacetoacetate. Homogentisate + Oxygen <=> 4-Maleylacetoacetate (R02519, EC 1.13.11.5). Catalysed by homogentisate 1,2-dioxygenase: hmgA (N24_0107).
* 4-Fumarylacetoacetate <=> Acetoacetate + Fumarate. Acetoacetate + Fumarate <=> 4-Fumarylacetoacetate + H2O (R01364, EC 3.7.1.2). Catalysed by fumarylacetoacetase: fahA (N24_0109).
* 3-Oxopropanoate <=> Acetyl-CoA. 3-Oxopropanoate + CoA + NAD+ <=> Acetyl-CoA + CO2 + NADH + H+ (R00705, EC 1.2.1.18, 1.2.1.27). Catalysed by malonate-semialdehyde dehydrogenase (acetylating) / methylmalonate-semialdehyde dehydrogenase: iolA (N24_0277).
* 3-Oxopropanoate <=> Acetyl-CoA. 3-Oxopropanoate + CoA + NADP+ <=> Acetyl-CoA + CO2 + NADPH + H+ (R00706, EC 1.2.1.18). Catalysed by malonate-semialdehyde dehydrogenase (acetylating) / methylmalonate-semialdehyde dehydrogenase: iolA.
* O-Phospho-L-homoserine <=> L-Threonine. O-Phospho-L-homoserine + H2O <=> L-Threonine + Orthophosphate (R01466, EC 4.2.3.1). Catalysed by threonine synthase: thrC (N24_2289).
* D-Galacturonate <=> D-Tagaturonate (R01983, EC 5.3.1.12). Catalysed by glucuronate isomerase: N24_2555.
* 3-Aminopropanal <=> beta-Alanine. 3-Aminopropanal + NAD+ + H2O <=> beta-Alanine + NADH + H+ (R00904, EC 1.2.1.3). Catalysed by aldehyde dehydrogenase (NAD+): N24_0152, N24_0155, N24_0186, N24_0192, N24_0685, N24_2536.
* L-Glutamate + L-Cysteine <=> gamma-L-Glutamyl-L-cysteine. ATP + L-Glutamate + L-Cysteine <=> ADP + Orthophosphate + gamma-L-Glutamyl-L-cysteine (R00894, EC 6.3.2.2). Catalysed by glutamate---cysteine ligase / carboxylate-amine ligase: N24_2831.
* UDP-N-acetyl-alpha-D-glucosamine <=> UDP-N-acetyl-2-amino-2-deoxy-D-glucuronate. UDP-N-acetyl-alpha-D-glucosamine + 2 NAD+ + H2O <=> UDP-N-acetyl-2-amino-2-deoxy-D-glucuronate + 2 NADH + 2 H+ (R00421, EC 1.1.1.136). Catalysed by UDP-N-acetyl-D-glucosamine dehydrogenase: N24_0497.
* UDP-N-acetyl-2-amino-2-deoxy-D-glucuronate <=> UDP-2-acetamido-2-deoxy-alpha-D-ribo-hex-3-uluronate. UDP-N-acetyl-2-amino-2-deoxy-D-glucuronate + NAD+ <=> UDP-2-acetamido-2-deoxy-alpha-D-ribo-hex-3-uluronate + NADH + H+ (R10140, EC 1.1.1.335). Catalysed by UDP-N-acetyl-2-amino-2-deoxyglucuronate dehydrogenase: N24_2630, N24_2719.
* 1D-myo-Inositol 3-phosphate <=> myo-Inositol. 1D-myo-Inositol 3-phosphate + H2O <=> myo-Inositol + Orthophosphate (R01187, EC 3.1.3.25). Catalysed by myo-inositol-1(or 4)-monophosphatase: suhB (N24_1981), impA (N24_2168).
* N4-Acetylaminobutanal <=> 4-Acetamidobutanoate. N4-Acetylaminobutanal + NAD+ + H2O <=> 4-Acetamidobutanoate + NADH + H+ (R05050, EC 1.2.1.3). Catalysed by aldehyde dehydrogenase (NAD+): N24_0152, N24_0155, N24_0186, N24_0192, N24_0685, N24_2536.
* Dihydrolipoylprotein <=> Lipoylprotein. Dihydrolipoylprotein + NAD+ <=> Lipoylprotein + NADH + H+ (R03815, EC 1.8.1.4). Catalysed by dihydrolipoyl dehydrogenase: lpd.
* alpha-D-Galactose <=> alpha-D-Galactose 1-phosphate. ATP + alpha-D-Galactose <=> ADP + alpha-D-Galactose 1-phosphate (R01092, EC 2.7.1.6). Catalysed by galactokinase: N24_2300.
* 1-Acyl-sn-glycerol 3-phosphate <=> Phosphatidate. Phosphatidate + CoA <=> 1-Acyl-sn-glycerol 3-phosphate + Acyl-CoA (R02241, EC 2.3.1.51). Catalysed by 1-acyl-sn-glycerol-3-phosphate acyltransferase: plsC (N24_2256).
* 1,2-Diacyl-sn-glycerol <=> Triacylglycerol. Triacylglycerol + CoA <=> 1,2-Diacyl-sn-glycerol + Acyl-CoA (R02251, EC 2.3.1.20). Catalysed by diacylglycerol O-acyltransferase / trehalose O-mycolyltransferase / mycolyltransferase Ag85: N24_2978.
* 2,5-Dioxopentanoate <=> 2-Oxoglutarate. 2,5-Dioxopentanoate + NADP+ + H2O <=> 2-Oxoglutarate + NADPH + H+ (R00264, EC 1.2.1.26, 1.2.1.3). Catalysed by aldehyde dehydrogenase (NAD+): N24_0152, N24_0155, N24_0186, N24_0192, N24_0685, N24_2536; 2,5-dioxopentanoate dehydrogenase: N24_0594.
* (S)-1-Pyrroline-5-carboxylate <=> L-Proline. L-Proline + NAD+ <=> (S)-1-Pyrroline-5-carboxylate + NADH + H+ (R01248, EC 1.5.1.2). Catalysed by pyrroline-5-carboxylate reductase: proC.
* Benzyl alcohol <=> Benzaldehyde. Benzyl alcohol + NAD+ <=> Benzaldehyde + NADH + H+ (R01763, EC 1.1.1.90). Catalysed by aryl-alcohol dehydrogenase: N24_2537.
* Phosphatidate <=> CDP-diacylglycerol. CTP + Phosphatidate <=> Diphosphate + CDP-diacylglycerol (R01799, EC 2.7.7.41). Catalysed by phosphatidate cytidylyltransferase: cdsA (N24_2094).
* L-Arogenate <=> L-Phenylalanine. L-Arogenate <=> L-Phenylalanine + H2O + CO2 (R00691, EC 4.2.1.51). Catalysed by prephenate dehydratase: pheA.
* Nitrate <=> Nitrite. Nitrate + Hydroquinone <=> Nitrite + Quinone + H2O (R09497, EC 1.7.5.1). Catalysed by nitrate reductase / nitrite oxidoreductase, alpha subunit: N24_1311; nitrate reductase / nitrite oxidoreductase, beta subunit: N24_1310; nitrate reductase gamma subunit: narI.
* Hexadecanoic acid <=> Palmitoyl-CoA. ATP + Hexadecanoic acid + CoA <=> AMP + Palmitoyl-CoA + Diphosphate (R01280, EC 6.2.1.3). Catalysed by long-chain-fatty-acid---CoA ligase: N24_0538, N24_2361.
* D-Ribose 5-phosphate <=> 5-Phospho-alpha-D-ribose 1-diphosphate. ATP + D-Ribose 5-phosphate <=> AMP + 5-Phospho-alpha-D-ribose 1-diphosphate (R01049, EC 2.7.6.1). Catalysed by ribose-phosphate pyrophosphokinase: prsA (N24_1063).
* D-Ribose 5-phosphate + D-Glyceraldehyde 3-phosphate + L-Glutamine <=> Pyridoxal phosphate. D-Ribose 5-phosphate + D-Glyceraldehyde 3-phosphate + L-Glutamine <=> Pyridoxal phosphate + L-Glutamate + 3 H2O + Orthophosphate (R10089, EC 4.3.3.6). Catalysed by pyridoxal 5'-phosphate synthase pdxS subunit: pdxS (N24_0912); pyridoxal 5'-phosphate synthase pdxT subunit: pdxT (N24_0913).
* 2-Oxoadipate <=> Glutaryl-CoA. 2-Oxoadipate + CoA + NAD+ <=> Glutaryl-CoA + CO2 + NADH + H+ (R01933, EC 1.2.1.-). Catalysed by dihydrolipoyl dehydrogenase: lpd.
* 3-Dehydroshikimate <=> 3,4-Dihydroxybenzoate. 3-Dehydroshikimate <=> 3,4-Dihydroxybenzoate + H2O (R01627, EC 4.2.1.118). Catalysed by 3-dehydroshikimate dehydratase: N24_0561.
* Malonyl-[acyl-carrier protein] + Hexadecanoyl-[acp] <=> 3-Oxostearoyl-[acp]. Hexadecanoyl-[acp] + Malonyl-[acyl-carrier protein] <=> 3-Oxostearoyl-[acp] + Acyl-carrier protein + CO2 (R07762, EC 2.3.1.-). Catalysed by fatty acid synthase, bacteria type: fasA, fasB.
* 3-Oxostearoyl-[acp] <=> (3R)-3-Hydroxyoctadecanoyl-[acyl-carrier protein]. 3-Oxostearoyl-[acp] + NADPH + H+ <=> (3R)-3-Hydroxyoctadecanoyl-[acyl-carrier protein] + NADP+ (R07763, EC 1.1.1.100, 2.3.1.-). Catalysed by 3-oxoacyl-[acyl-carrier protein] reductase: N24_0099, fabG, N24_2486; fatty acid synthase, bacteria type: fasA, fasB.
* (3R)-3-Hydroxyoctadecanoyl-[acyl-carrier protein] <=> (2E)-Octadecenoyl-[acp]. (3R)-3-Hydroxyoctadecanoyl-[acyl-carrier protein] <=> (2E)-Octadecenoyl-[acp] + H2O (R07764, EC 2.3.1.-). Catalysed by fatty acid synthase, bacteria type: fasA, fasB.
* (2E)-Octadecenoyl-[acp] <=> Octadecanoyl-[acyl-carrier protein]. (2E)-Octadecenoyl-[acp] + NADH + H+ <=> Octadecanoyl-[acyl-carrier protein] + NAD+ (R07765, EC 2.3.1.-). Catalysed by fatty acid synthase, bacteria type: fasA, fasB.
* Octanoic acid <=> [Lipoyl-carrier protein E2]-N6-octanoyl-L-lysine. ATP + Octanoic acid + Lipoyl-carrier protein E2 <=> [Lipoyl-carrier protein E2]-N6-octanoyl-L-lysine + AMP + Diphosphate (R12429, EC 6.3.1.20). Catalysed by lipoate---protein ligase: N24_1193.
* Retinol <=> Retinal. Retinol + NAD+ <=> Retinal + NADH + H+ (R02124, EC 1.1.1.1). Catalysed by S-(hydroxymethyl)glutathione dehydrogenase / alcohol dehydrogenase: N24_0193; alcohol dehydrogenase, propanol-preferring: adhA (N24_2899).
* CoA <=> Acyl-carrier protein. CoA + Apo-[acyl-carrier protein] <=> Adenosine 3',5'-bisphosphate + Acyl-carrier protein (R01625, EC 2.7.8.7). Catalysed by holo-[acyl-carrier protein] synthase: acpS (N24_2564); enterobactin synthetase component D / holo-[acyl-carrier protein] synthase: pptA (N24_2051).
* Acyl-carrier protein <=> Pantetheine 4'-phosphate. Acyl-carrier protein + H2O <=> Pantetheine 4'-phosphate + Apo-[acyl-carrier protein] (R01623, EC 3.1.4.14). Catalysed by [acyl-carrier-protein] phosphodiesterase: N24_2052.
* Hexadecanoyl-[acp] <=> Palmitoyl-CoA. Hexadecanoyl-[acp] + CoA <=> Palmitoyl-CoA + Acyl-carrier protein (R10700, EC 2.3.1.-). Catalysed by fatty acid synthase, bacteria type: fasA, fasB.
* Acetoacetyl-CoA <=> Acetoacetate. Succinyl-CoA + Acetoacetate <=> Succinate + Acetoacetyl-CoA (R00410, EC 2.8.3.5). Catalysed by 3-oxoacid CoA-transferase subunit A: N24_1290, N24_2461; 3-oxoacid CoA-transferase subunit B: N24_1291, N24_2460.
* Acetoacetyl-CoA <=> Acetoacetate. ATP + Acetoacetate + CoA <=> AMP + Diphosphate + Acetoacetyl-CoA (R01357, EC 6.2.1.16). Catalysed by acetoacetyl-CoA synthetase: N24_3151.
* 3-Oxopropanoate <=> beta-Alanine. beta-Alanine + 2-Oxoglutarate <=> 3-Oxopropanoate + L-Glutamate (R00908, EC 2.6.1.19, 2.6.1.55). Catalysed by 4-aminobutyrate aminotransferase / (S)-3-amino-2-methylpropionate transaminase / 5-aminovalerate transaminase: N24_0620; taurine---2-oxoglutarate transaminase: N24_2519.
* Propanoyl-CoA <=> Propanoyl phosphate. Propanoyl-CoA + Orthophosphate <=> Propanoyl phosphate + CoA (R00921, EC 2.3.1.8). Catalysed by phosphate acetyltransferase: eutD.
* 2-Chloro-3-oxoadipate <=> 2,5-Dichloro-4-oxohex-2-enedioate. 2,5-Dichloro-4-oxohex-2-enedioate + 2 NADH + 2 H+ <=> 2-Chloro-3-oxoadipate + Hydrochloric acid + 2 NAD+ (R06848, EC 1.3.1.32). Catalysed by maleylacetate reductase: N24_1280, N24_3141.
* Fumarate <=> L-Aspartate. L-Aspartate <=> Fumarate + Ammonia (R00490, EC 4.3.1.1). Catalysed by aspartate ammonia-lyase: aspA (N24_1594), aspA (N24_3015).
* L-Glutamate <=> L-Glutamine. L-Glutamine + H2O <=> L-Glutamate + Ammonia (R00256, EC 3.5.1.2, 6.3.5.5). Catalysed by glutaminase: N24_2553; carbamoyl-phosphate synthase large subunit: carB; carbamoyl-phosphate synthase small subunit: carA; phosphoribosylformylglycinamidine synthase subunit PurQ / glutaminase: purQ.
* L-Glutamate <=> D-Glutamate (R00260, EC 5.1.1.3). Catalysed by glutamate racemase: murI (N24_2582).
* 2-Oxoglutarate <=> L-Glutamate. 2 L-Glutamate + NADP+ <=> L-Glutamine + 2-Oxoglutarate + NADPH + H+ (R00114, EC 1.4.1.13). Catalysed by glutamate synthase (NADPH) large chain: gltB; glutamate synthase (NADPH) small chain: gltD.
* L-Glutamate <=> (S)-1-Pyrroline-5-carboxylate. (S)-1-Pyrroline-5-carboxylate + NAD+ + 2 H2O <=> L-Glutamate + NADH + H+ (R00707, EC 1.2.1.88). Catalysed by RHH-type transcriptional regulator, proline utilization regulon repressor / proline dehydrogenase / delta 1-pyrroline-5-carboxylate dehydrogenase: putA.
* L-erythro-4-Hydroxyglutamate <=> L-1-Pyrroline-3-hydroxy-5-carboxylate. L-1-Pyrroline-3-hydroxy-5-carboxylate + NAD+ + 2 H2O <=> L-erythro-4-Hydroxyglutamate + NADH + H+ (R04444, EC 1.2.1.88). Catalysed by RHH-type transcriptional regulator, proline utilization regulon repressor / proline dehydrogenase / delta 1-pyrroline-5-carboxylate dehydrogenase: putA.
* L-erythro-4-Hydroxyglutamate <=> L-1-Pyrroline-3-hydroxy-5-carboxylate. L-1-Pyrroline-3-hydroxy-5-carboxylate + NADP+ + 2 H2O <=> L-erythro-4-Hydroxyglutamate + NADPH + H+ (R04445, EC 1.2.1.88). Catalysed by RHH-type transcriptional regulator, proline utilization regulon repressor / proline dehydrogenase / delta 1-pyrroline-5-carboxylate dehydrogenase: putA.
* L-erythro-4-Hydroxyglutamate <=> L-4-Hydroxyglutamate semialdehyde. L-erythro-4-Hydroxyglutamate + NADH + H+ <=> L-4-Hydroxyglutamate semialdehyde + NAD+ + H2O (R05051, EC 1.2.1.88). Catalysed by RHH-type transcriptional regulator, proline utilization regulon repressor / proline dehydrogenase / delta 1-pyrroline-5-carboxylate dehydrogenase: putA.
* Glyoxylate <=> Glycolate. Glycolate + Acceptor <=> Glyoxylate + Reduced acceptor (R00476, EC 1.1.99.14). Catalysed by glycolate dehydrogenase FAD-linked subunit: dld.
* Pyridoxine <=> Pyridoxine phosphate. ATP + Pyridoxine <=> ADP + Pyridoxine phosphate (R01909, EC 2.7.1.35). Catalysed by pyridoxine kinase: pdxK (N24_1032), N24_3175.
* Hydroxypyruvate <=> 2-Hydroxy-3-oxopropanoate (R01394, EC 5.3.1.22). Catalysed by hydroxypyruvate isomerase: N24_2182.
* Pyruvate <=> (S)-Lactate. (S)-Lactate + 2 Ferricytochrome c <=> Pyruvate + 2 Ferrocytochrome c + 2 H+ (R00196, EC 1.1.2.3). Catalysed by L-lactate dehydrogenase (cytochrome): N24_3026.
* Acetaldehyde <=> Acetate. Acetaldehyde + NAD+ + H2O <=> Acetate + NADH + H+ (R00710, EC 1.2.1.3). Catalysed by aldehyde dehydrogenase (NAD+): N24_0152, N24_0155, N24_0186, N24_0192, N24_0685, N24_2536.
* Acetaldehyde <=> Acetate. Acetaldehyde + NADP+ + H2O <=> Acetate + NADPH + H+ (R00711, EC 1.2.1.-). Catalysed by aldehyde dehydrogenase: N24_2882.
* Acetyl phosphate <=> Acetate. Acetyl phosphate + H2O <=> Acetate + Orthophosphate (R00317, EC 3.6.1.7). Catalysed by acylphosphatase: acyP (N24_2138).
* Pyruvate <=> Acetyl-CoA. Pyruvate + CoA + NAD+ <=> Acetyl-CoA + CO2 + NADH + H+ (R00209, EC 1.2.1.104). Catalysed by pyruvate dehydrogenase E1 component: aceE (N24_2310); dihydrolipoyl dehydrogenase: lpd; pyruvate dehydrogenase E2 component (dihydrolipoyllysine-residue acetyltransferase): aceF (N24_2276).
* Pyruvate <=> (S)-Lactate. (S)-Lactate + NAD+ <=> Pyruvate + NADH + H+ (R00703, EC 1.1.1.27). Catalysed by L-lactate dehydrogenase: ldh (N24_3018).

Name of this pathway: Metabolic pathways - Corynebacterium suranareeae
KEGG pathway csur01100
